Empty model structure (qLSLab/integrate): Folate Metabolism
Organism: an organism or community that the file does not name
13 reactions and 9 genes.
The model file names no subsystems; reactions are grouped by the subsystem or pathway that their identifiers have in BiGG, VMH, KEGG or MetaCyc, so a group may be only a fragment of its pathway.

1. DHFRL1 DHFR 5 (r0514), EC 1.5.1.3
   folatem + NADPHm → dihydrofolatem + NADPm  (mitochondrium)
   Genes: G_ENSG00000228716

2. DHFRL1 DHFR 6 (DHFRim), EC 1.5.1.3
   dihydrofolatem + Hm + NADPHm → NADPm + THFm  (mitochondrium)
   Genes: G_ENSG00000228716

3. mMTHFD3 (MTHFDm), EC 1.5.1.5
   5_10methenylTHFm + NADPHm ⇌ 5_10methyleneTHFm + NADPm  (mitochondrium)
   Genes: G_ENSG00000065911 or G_ENSG00000100714

4. mMTHFD1 (FTHFLmi), EC 6.3.4.3
   ATPm + formatem + THFm → 10formylTHFm + ADPm + Pim  (mitochondrium)
   Genes: G_ENSG00000100714 or G_ENSG00000120254

5. mMTHFD2 (MTHFCm), EC 1.5.1.15, 3.5.4.9
   10formylTHFm + Hm ⇌ H2Om + 5_10methenylTHFm  (mitochondrium)
   Genes: G_ENSG00000065911

6. MTHFR (MTHFR3), EC 1.5.1.20
   2 Hc + 5_10methyleneTHFc + NADPHc → 5methylTHFc + NADPc  (cytosol)
   Genes: G_ENSG00000177000

7. cMTHFD2 (FTHFDH), EC 1.5.1.6
   10formylTHFc + H2Oc + NADPc → CO2c + Hc + NADPHc + THFc  (cytosol)
   Genes: G_ENSG00000136010 or G_ENSG00000144908

8. cMTHFD3 (MTHFC), EC 1.5.1.15, 3.5.4.9
   10formylTHFc + Hc ⇌ H2Oc + 5_10methenylTHFc  (cytosol)
   Genes: G_ENSG00000100714

9. cMTHFD4 (MTHFD), EC 1.5.1.5
   5_10methenylTHFc + NADPHc → 5_10methyleneTHFc + NADPc  (cytosol)
   Genes: G_ENSG00000100714 or G_ENSG00000177000

10. cMTHFD5 (MTHFD2i), EC 1.5.1.15
   5_10methenylTHFc + NADHc ⇌ 5_10methyleneTHFc + NADc  (cytosol)
   Genes: G_ENSG00000065911 or G_ENSG00000163738

11. Formimidoyltransferase cyclodeaminase reversible (FTCD), EC 4.3.1.4
   5forthfc + 2 Hc → 5_10methenylTHFc + NH3c  (cytosol)
   Genes: G_ENSG00000160282

12. cDHFR1 (FOLR2), EC 1.5.1.3
   folatec + NADPHc → dihydrofolatec + NADPc  (cytosol)
   Genes: G_ENSG00000228716

13. cMTHFD1 (FTHFLi), EC 6.3.4.3
   ATPc + formatec + THFc → 10formylTHFc + ADPc + Pic  (cytosol)
   Genes: G_ENSG00000100714

Genes: G_ENSG00000177000, G_ENSG00000228716, G_ENSG00000100714, G_ENSG00000120254, G_ENSG00000065911, G_ENSG00000136010, G_ENSG00000144908, G_ENSG00000163738, G_ENSG00000160282